One subsystem of Path2Models BMID000000142817, a genome-scale metabolic model of Helicobacter pylori Rif2: 13 reactions and 11 genes.
The model assigns no subsystems; reactions are grouped by the KEGG pathway of their KEGG reaction, so a group may be only a fragment of its pathway. Arrows are two-way because the pipeline did not curate directions.

reaction | equation | compartment | EC | gene rule | PMID
ATP:L-aspartate 4-phosphotransferase | ATP + L-aspartate(1-) <=> 4-phosphonato-L-aspartic acid(2-) + ADP | intracellular | 2.7.2.4 | C730_06355 | -
L-Aspartate-4-semialdehyde:NADP+ oxidoreductase (phosphorylating) | H(+) + 4-phosphonato-L-aspartic acid(2-) + NADPH <=> L-aspartate 4-semialdehyde + NADP(+) + phosphate | intracellular | 1.2.1.11 | C730_06160 | -
L-Homoserine:NAD+ oxidoreductase | H(+) + NADH(2-) + L-aspartate 4-semialdehyde <=> L-homoserine zwitterion + NAD(+) | intracellular | 1.1.1.3 | C730_04220 | -
L-homoserine:NADP+ oxidoreductase | H(+) + L-aspartate 4-semialdehyde + NADPH <=> L-homoserine zwitterion + NADP(+) | intracellular | 1.1.1.3 | C730_04220 | -
2,3,4,5-Tetrahydrodipicolinate:NADP+ oxidoreductase | H(+) + NADPH + (S)-2,3-dihydrodipicolinate <=> (S)-2,3,4,5-tetrahydrodipicolinate(2-) + NADP(+) | intracellular | 1.3.1.26 | C730_02620 | -
2,3,4,5-Tetrahydrodipicolinate:NAD+ oxidoreductase | H(+) + NADH(2-) + (S)-2,3-dihydrodipicolinate <=> (S)-2,3,4,5-tetrahydrodipicolinate(2-) + NAD(+) | intracellular | 1.3.1.26 | C730_02620 | -
Succinyl-CoA:2,3,4,5-tetrahydropyridine-2,6-dicarboxylate N-succinyltransferase | H2O + (S)-2,3,4,5-tetrahydrodipicolinate(2-) + succinyl-CoA(5-) <=> CoA + L-2-succinylamino-6-oxoheptanedioate(3-) | intracellular | 2.3.1.117 | C730_03245 | -
L-aspartate-4-semialdehyde hydro-lyase [adding pyruvate and cyclizing; (2S,4S)-4-hydroxy-2,3,4,5-tetrahydrodipicolinate-forming] | pyruvate + L-aspartate 4-semialdehyde <=> H(+) + H2O + (4S)-4-hydroxy-2,3,4,5-tetrahydro-(2S)-dipicolinate | intracellular | 4.3.3.-, 4.3.3.7 | C730_05245 | -
UDP-N-acetylmuramoyl-L-alanyl-D-glutamyl-meso-2,6-diaminoheptanedioate:D-alanyl-D-alanine ligase(ADP-forming) | H(+) + UDP-N-acetylmuramoyl-L-alanyl-D-glutamyl-6-carboxy-L-lysyl-D-alanyl-D-alanine + ADP + phosphate <=> UDP-N-acetylmuramoyl-L-alanyl-D-gamma-glutamyl-meso-2,6-diaminoheptanedioate(4-) + ATP + D-alanyl-D-alanine | intracellular | 6.3.2.10, 6.3.2.15 | C730_03810 | -
UDP-N-acetylmuramoyl-L-alanyl-D-glutamate:(L)-meso-2,6-diaminoheptanedioate gamma-ligase (ADP-forming) | H(+) + UDP-N-acetylmuramoyl-L-alanyl-D-gamma-glutamyl-meso-2,6-diaminoheptanedioate(4-) + ADP + phosphate <=> ATP + meso-2,6-diaminopimelic acid dizwitterion + UDP-N-acetylmuramoyl-L-alanyl-D-glutamate(4-) | intracellular | 6.3.2.13 | C730_07745 | -
LL-2,6-Diaminoheptanedioate 2-epimerase | (2S,6S)-2,6-diaminopimelic acid dizwitterion <=> meso-2,6-diaminopimelic acid dizwitterion | intracellular | 5.1.1.7 | C730_02925 | -
meso-2,6-diaminoheptanedioate carboxy-lyase (L-lysine-forming) | H(+) + meso-2,6-diaminopimelic acid dizwitterion <=> CO(2) + L-lysinium(1+) | intracellular | 4.1.1.20 | C730_01465 | -
N-Succinyl-LL-2,6-diaminoheptanedioate amidohydrolase | succinate(2-) + (2S,6S)-2,6-diaminopimelic acid dizwitterion <=> N-(3-carboxylatopropionyl)-LL-2,6-diaminopimelate(2-) + H2O | intracellular | 3.5.1.18 | C730_01065 | -

Subsystem: Lysine biosynthesis